PYRIMIDINE METABOLISM in an organism or community that the file does not name
Subsystem of AUG25_reduced_model_CF_ZeLa_P4_Bio148 (LewisLabUCSD/iCHO3K), a genome-scale metabolic model of an organism or community that the file does not name. It holds 29 reactions and 32 genes.

reaction | equation | compartment | EC | gene rule | PMID
r0166: Nucleoside triphosphate pyrophosphorylase (utp) | h2o + Uridine 5'-triphosphate -> H+ + diphosphate + ump c9h11n2o9p | extracellular space | 3.6.1.8, 3.6.1.9 | Itpa | -
CBPS: carbamoyl-phosphate synthase (glutamine-hydrolysing) | 2 atp c10h12n5o13p3 + h2o + l-glutamine + bicarbonate -> 2 H+ + l-glutamate(1-) + phosphate + 2 adp c10h12n5o10p2 + carbamoyl phosphate | cytosol | 6.3.5.5 | Cad | -
ASPCTr: aspartate carbamoyltransferase (reversible) | l-aspartate(1-) + carbamoyl phosphate <-> H+ + phosphate + n-carbamoyl-l-aspartate | cytosol | - | Cad | -
DHORTS: dihydroorotase | h2o + (s)-dihydroorotate; (s)-4,5-dihydroorotate <-> H+ + n-carbamoyl-l-aspartate | cytosol | 3.5.2.3 | Cad | -
CSND: Cytosine deaminase | H+ + h2o + cytosine -> ammonium + uracil | cytosol | 3.5.4.1 | - | -
DURAD: Dihydrouracil Dehydrogenase (NADP) | NADP+ + 5,6-dihydrouracil <-> H+ + NADPH + uracil | cytosol | 1.3.1.2 | Dpyd | -
HMR_4343: Uracil Phosphoribosyltransferase | 5-phospho-alpha-d-ribose 1-diphosphate + uracil -> diphosphate + ump c9h11n2o9p | cytosol | - | Uprt | -
NTD2: 5'-nucleotidase (UMP) | h2o + ump c9h11n2o9p -> phosphate + uridine | cytosol | 3.1.3.5 | Nt5c3a or Nt5c or Nt5c2 | -
URIK1: uridine kinase (ATP:Uridine) | atp c10h12n5o13p3 + uridine -> H+ + adp c10h12n5o10p2 + ump c9h11n2o9p | cytosol | 2.7.1.213, 2.7.1.48 | Uck1 or Uck2 or Uckl1 | -
URIK2: Uridine Kinase | gtp c10h12n5o14p3 + uridine -> H+ + gdp c10h12n5o11p2 + ump c9h11n2o9p | cytosol | 2.7.1.48 | Uck1 or Uck2 or Uckl1 | -
CTPS2: CTP synthase (glutamine) | atp c10h12n5o13p3 + h2o + l-glutamine + Uridine 5'-triphosphate -> 2 H+ + l-glutamate(1-) + phosphate + adp c10h12n5o10p2 + ctp c9h12n3o14p3 | cytosol | 6.3.4.2 | Ctps2 or Ctps1 | -
DHORD9: dihydoorotic acid dehydrogenase (quinone10) | ubiquinone-10 [mitochondrion] + (s)-dihydroorotate; (s)-4,5-dihydroorotate [cytosol] -> ubiquinol-10 [mitochondrion] + orotate c5h3n2o4 [cytosol] | several | - | Dhodh | -
ORPT: orotate phosphoribosyltransferase | diphosphate + orotidine 5'-phosphate <-> 5-phospho-alpha-d-ribose 1-diphosphate + orotate c5h3n2o4 | cytosol | 2.4.2.10 | Umps | -
DHPM1: dihydropyrimidinase (5,6-dihydrouracil) | h2o + 5,6-dihydrouracil -> H+ + n-carbamoyl-beta-alanine | cytosol | 3.5.2.2 | Dpys or Dpysl3 or Dpysl2 | -
UPPN: b-ureidopropionase | 2 H+ + h2o + n-carbamoyl-beta-alanine -> ammonium + co2 + beta-alanine | cytosol | 3.5.1.6 | Upb1 | -
DTMPKm: dTMP kinase in mitochondria | atp c10h12n5o13p3 + dtmp c10h13n2o8p -> adp c10h12n5o10p2 + dtdp c10h13n2o11p2 | mitochondrion | 2.7.4.12, 2.7.4.13, 2.7.4.9 | Dtymk | -
NTD1: 5'-nucleotidase (dUMP) | h2o + dump c9h11n2o8p -> phosphate + deoxyuridine | cytosol | 3.1.3.5, 3.1.3.89 | Nt5c3a or Nt5c3b or Nt5c or Nt5c2 | -
NTD2l: 5'-nucleotidase (UMP), lysosome | h2o + ump c9h11n2o9p -> phosphate + uridine | lysosome | 3.1.3.5 | Acp2 or Acp3 or Acp6 or Acp5 | -
NTD3l: 5'-nucleotidase (dCMP), lysosomal | h2o + DCMP -> phosphate + 2'-deoxycytidine | lysosome | 3.1.3.5, 3.1.3.89 | Acp2 or Acp3 or Acp6 or Acp5 | -
NTD4: 5'-nucleotidase (CMP) | h2o + cmp c9h12n3o8p -> phosphate + cytidine | cytosol | 3.1.3.5, 3.1.3.91 | Nt5c3a or Nt5c2 or Nt5c1a or Nt5c or Nt5e or Nt5c1b | -
NTD5: 5'-nucleotidase (dTMP) | h2o + dtmp c10h13n2o8p -> phosphate + thymidine c10h14n2o5 | cytosol | 3.1.3.35, 3.1.3.5, 3.1.3.89 | Nt5c3a or Nt5c or Nt5c2 or Nt5c1a or Nt5e or Nt5c1b | -
NTD5l: 5'-nucleotidase (dTMP), lysosomal | h2o + dtmp c10h13n2o8p -> phosphate + thymidine c10h14n2o5 | lysosome | 3.1.3.35, 3.1.3.5, 3.1.3.89 | Acp2 or Acp3 or Acp6 or Acp5 | -
OMPDC: orotidine-5'-phosphate decarboxylase | H+ + orotidine 5'-phosphate -> co2 + ump c9h11n2o9p | cytosol | 4.1.1.23 | Umps | -
RE0452N: RE0452 | datp c10h12n5o12p3 + DTMP <-> dtdp c10h13n2o11p2 + dadp c10h12n5o9p2 | nucleus | - | - | -
RE0453N: RE0453 | datp c10h12n5o12p3 + dtdp c10h13n2o11p2 <-> dttp c10h13n2o14p3 + dadp c10h12n5o9p2 | nucleus | - | LOC100765914 or LOC100765627 | -
RE1530M: RE1530 | dgtp c10h12n5o13p3 + deoxyuridine -> H+ + dgdp c10h12n5o10p2 + dump c9h11n2o8p | mitochondrion | - | Tk2 | -
RE2954C: RE2954 | H+ + phosphoenolpyruvate + dtdp c10h13n2o11p2 -> pyruvate + dttp c10h13n2o14p3 | cytosol | - | Pkm | -
DCK1i: ATP:deoxycitidine 5-phosphotransferase Pyrimidine metabolism EC:2.7.1.74 | atp c10h12n5o13p3 + deoxycytidine -> H+ + adp c10h12n5o10p2 + dcmp c9h12n3o7p | cytosol | - | Tk2 | -
NTD3: 5'-nucleotidase (dCMP) | h2o + dcmp c9h12n3o7p -> phosphate + deoxycytidine | cytosol | 3.1.3.5, 3.1.3.89 | Nt5c1b or Nt5c or Guca1a or Nt5c1a or Nt5c3a or Nt5e | -